D-Amino acid metabolism - Pseudomonas aeruginosa PAO1-VE2
KEGG pathway paei00470
Organism: Pseudomonas aeruginosa PAO1-VE2 (Prokaryotes > Bacteria > other Gammaproteobacteria > Pseudomonas)
Genes are placed on KEGG's reference pathway by orthology. The organism may not use every step.
Class: Metabolism > Metabolism of other amino acids

Hydroxyproline degradation, trans-4-hydroxy-L-proline => 2-oxoglutarate (module M00948, complete in this genome):
1) Hydroxyproline <=> cis-4-Hydroxy-D-proline (R03296, EC 5.1.1.8). Catalysed by 4-hydroxyproline epimerase: N296_1308.
2) cis-4-Hydroxy-D-proline => 1-Pyrroline-4-hydroxy-2-carboxylate. cis-4-Hydroxy-D-proline + Acceptor <=> 1-Pyrroline-4-hydroxy-2-carboxylate + Reduced acceptor (R11428, EC 1.5.99.-). Catalysed by D-hydroxyproline dehydrogenase subunit beta: N296_1307; D-hydroxyproline dehydrogenase subunit alpha: N296_1304; D-hydroxyproline dehydrogenase subunit gamma: N296_1306.
3) 1-Pyrroline-4-hydroxy-2-carboxylate => 2,5-Dioxopentanoate. 1-Pyrroline-4-hydroxy-2-carboxylate + H2O <=> 2,5-Dioxopentanoate + Ammonia (R02280, EC 3.5.4.22). Catalysed by 1-pyrroline-4-hydroxy-2-carboxylate deaminase: N296_1293.
4) 2,5-Dioxopentanoate => 2-Oxoglutarate. 2,5-Dioxopentanoate + NADP+ + H2O <=> 2-Oxoglutarate + NADPH + H+ (R00264, EC 1.2.1.26). Catalysed by 2,5-dioxopentanoate dehydrogenase: N296_1292, N296_2290.

D-Arginine racemization, D-arginine => L-arginine (module M00947, complete in this genome):
1) D-Arginine => 5-Guanidino-2-oxopentanoate. D-Arginine + Acceptor + H2O <=> 5-Guanidino-2-oxopentanoate + Ammonia + Reduced acceptor (R11018, EC 1.4.99.6). Catalysed by D-arginine dehydrogenase: N296_3989.
2) 5-Guanidino-2-oxopentanoate => L-Arginine. 5-Guanidino-2-oxopentanoate + NADH + H+ + Ammonia <=> L-Arginine + NAD+ + H2O (R11031, EC 1.4.1.25). Catalysed by L-arginine dehydrogenase: N296_3988. Alternatively: 5-Guanidino-2-oxopentanoate + NADPH + H+ + Ammonia <=> L-Arginine + NADP+ + H2O (R11032, EC 1.4.1.25). Catalysed by L-arginine dehydrogenase: N296_3988.

Staphylopine biosynthesis, L-histidine => staphylopine (module M00949, partly present):
1) L-Histidine <=> D-Histidine. Reaction R12313. No gene is listed for this step.
2) D-Histidine => (2S)-2-Amino-4-{[(1R)-1-carboxy-2-(1H-imidazol-4-yl)ethyl]amino}butanoate. S-Adenosyl-L-methionine + D-Histidine <=> (2S)-2-Amino-4-{[(1R)-1-carboxy-2-(1H-imidazol-4-yl)ethyl]amino}butanoate + 5'-Methylthioadenosine (R12341, EC 2.5.1.152). Catalysed by histidine 2-aminobutanoyltransferase: N296_5005.
3) (2S)-2-Amino-4-{[(1R)-1-carboxy-2-(1H-imidazol-4-yl)ethyl]amino}butanoate => Staphylopine. Staphylopine + NADP+ + H2O <=> (2S)-2-Amino-4-{[(1R)-1-carboxy-2-(1H-imidazol-4-yl)ethyl]amino}butanoate + Pyruvate + NADPH + H+ (R12237, EC 1.5.1.52). Catalysed by staphylopine/pseudopaline/yersinopine dehydrogenase: N296_5004.

Further reactions:
L-Alanine <=> D-Alanine (R00401, EC 5.1.1.1). Catalysed by alanine racemase: alr (N296_5100), alr (N296_5482).
D-Alanine => D-Alanyl-D-alanine. ATP + 2 D-Alanine <=> ADP + Orthophosphate + D-Alanyl-D-alanine (R01150, EC 6.3.2.4). Catalysed by D-alanine-D-alanine ligase: N296_4333, ddl (N296_4555).
D-Glutamine => D-Glutamate. D-Glutamine + H2O <=> D-Glutamate + Ammonia (R01579, EC 3.5.1.2, 3.5.1.38). Catalysed by glutaminase: glsA (N296_1683); glutamin-(asparagin-)ase: ansB (N296_1377).
D-Glutamate => UDP-N-acetylmuramoyl-L-alanyl-D-glutamate. ATP + UDP-N-acetylmuramoyl-L-alanine + D-Glutamate <=> ADP + Orthophosphate + UDP-N-acetylmuramoyl-L-alanyl-D-glutamate (R02783, EC 6.3.2.9). Catalysed by UDP-N-acetylmuramoylalanine--D-glutamate ligase: murD (N296_4559).
L-Glutamate <=> D-Glutamate (R00260, EC 5.1.1.3). Catalysed by glutamate racemase: murI (N296_4817).
D-Serine <=> Pyruvate. D-Serine <=> Pyruvate + Ammonia (R00221, EC 4.3.1.18). Catalysed by D-serine dehydratase: dsdA (N296_3476).
D-Phenylalanine => Phenylpyruvate. D-Phenylalanine + H2O + Quinone <=> Phenylpyruvate + Ammonia + Hydroquinone (R01374, EC 1.4.5.1). Catalysed by D-amino-acid dehydrogenase: N296_5257, N296_5484.
LL-2,6-Diaminoheptanedioate <=> meso-2,6-Diaminoheptanedioate (R02735, EC 5.1.1.7). Catalysed by diaminopimelate epimerase: dapF (N296_5458).
meso-2,6-Diaminoheptanedioate => L-Lysine. meso-2,6-Diaminoheptanedioate <=> L-Lysine + CO2 (R00451, EC 4.1.1.20). Catalysed by diaminopimelate decarboxylase: lysA (N296_5457).
Pseudopaline + NADP+ + H2O <=> N-[(3S)-3-Amino-3-carboxypropyl]-L-histidine + 2-Oxoglutarate + NADPH + H+ (R13703). Catalysed by staphylopine/pseudopaline/yersinopine dehydrogenase: N296_5004.

Modules complete in this genome:
D-Arginine racemization, D-arginine => L-arginine (M00947)
Hydroxyproline degradation, trans-4-hydroxy-L-proline => 2-oxoglutarate (M00948)
